Organism: Acinetobacter baumannii SDF
Category: Metabolite Pathway / Metabolic
Propagated by homology from SMP0000906

Description
The synthesis of amino sugars and nucleotide sugars starts with the phosphorylation of N-Acetylmuramic acid (MurNac) through its transport from the periplasmic space to the cytoplasm. Once in the cytoplasm, MurNac and water undergo a reversible reaction through a N-acetylmuramic acid 6-phosphate etherase, producing a D-lactic acid and N-Acetyl-D-Glucosamine 6-phosphate. This latter compound can also be introduced into the cytoplasm through a phosphorylating PTS permase in the inner membrane that allows for the transport of N-Acetyl-D-glucosamine from the periplasmic space. N-Acetyl-D-Glucosamine 6-phosphate can also be obtained from chitin dependent reactions. Chitin is hydrated through a bifunctional chitinase to produce chitobiose. This in turn gets hydrated by a beta-hexosaminidase to produce N-acetyl-D-glucosamine. The latter undergoes an atp dependent phosphorylation leading to the production of N-Acetyl-D-Glucosamine 6-phosphate. N-Acetyl-D-Glucosamine 6-phosphate is then be deacetylated in order to produce Glucosamine 6-phosphate through a N-acetylglucosamine-6-phosphate deacetylase. This compound can either be isomerized or deaminated into Beta-D-fructofuranose 6-phosphate through a glucosamine-fructose-6-phosphate aminotransferase and a glucosamine-6-phosphate deaminase respectively. Glucosamine 6-phosphate undergoes a reversible reaction to glucosamine 1 phosphate through a phosphoglucosamine mutase. This compound is then acetylated through a bifunctional protein glmU to produce a N-Acetyl glucosamine 1-phosphate. N-Acetyl glucosamine 1-phosphate enters the nucleotide sugar synthesis by reacting with UTP and hydrogen ion through a bifunctional protein glmU releasing pyrophosphate and a Uridine diphosphate-N-acetylglucosamine.This compound can either be isomerized into a UDP-N-acetyl-D-mannosamine or undergo a reaction with phosphoenolpyruvic acid through UDP-N-acetylglucosamine 1-carboxyvinyltransferase releasing a phosphate and a UDP-N-Acetyl-alpha-D-glucosamine-enolpyruvate. UDP-N-acetyl-D-mannosamine undergoes a NAD dependent dehydrogenation through a UDP-N-acetyl-D-mannosamine dehydrogenase, releasing NADH, a hydrogen ion and a UDP-N-Acetyl-alpha-D-mannosaminuronate, This compound is then used in the production of enterobacterial common antigens. UDP-N-Acetyl-alpha-D-glucosamine-enolpyruvate is reduced through a NADPH dependent UDP-N-acetylenolpyruvoylglucosamine reductase, releasing a NADP and a UDP-N-acetyl-alpha-D-muramate. This compound is involved in the D-glutamine and D-glutamate metabolism.

Pathway: Amino Sugar and Nucleotide Sugar Metabolism II (SMP0426540)